AGORA 1.03 Acinetobacter junii SH205: Pentose phosphate pathway
Organism: Acinetobacter junii SH205
12 reactions and 9 genes.

- ATP + 2-deoxy-D-ribose -> 2-deoxy-D-ribose 5-phosphate(2-) + ADP + H+ in the cytosol. Deoxyribokinase (EC 2.7.1.15), encoded by 575587.3.peg.783.
- Sedoheptulose 1,7-bisphosphate <-> Dihydroxyacetone phosphate + D-Erythrose 4-phosphate in the cytosol. Sedoheptulose 1,7-bisphosphate D-glyceraldehyde-3-phosphate-lyase (EC 4.1.2, 4.1.2.13), encoded by 575587.3.peg.719.
- Glyceraldehyde 3-phosphate + Sedoheptulose 7-phosphate <-> D-Erythrose 4-phosphate + D-Fructose 6-phosphate in the cytosol. Transaldolase (EC 2.2.1.2), encoded by 575587.3.peg.494.
- D-Erythrose 4-phosphate + D-xylulose 5-phosphate(2-) <-> D-Fructose 6-phosphate + Glyceraldehyde 3-phosphate in the cytosol. Transketolase (EC 2.2.1.1), encoded by 575587.3.peg.1035.
- alpha-D-Ribose 5-phosphate + D-xylulose 5-phosphate(2-) <-> Glyceraldehyde 3-phosphate + Sedoheptulose 7-phosphate in the cytosol. Transketolase (EC 2.2.1.1), encoded by 575587.3.peg.1035.
- D-glucose [extracellular space] + H2O [extracellular space] + Ubiquinone-8 [cytosol] -> D-gluconate [extracellular space] + H+ [extracellular space] + Ubiquinol-8 [cytosol]. Glucose dehydrogenase (ubiquinone-8 as acceptor), encoded by 575587.3.peg.1183.
- D-gluconate + NADP+ <-> 2-Dehydro-D-gluconate + H+ + NADPH in the cytosol. D-gluconate:NAPD oxidoreductase, encoded by 575587.3.peg.1320.
- beta D-glucose + Ubiquinone-8 <-> Gluconolactone + Ubiquinol-8 in the cytosol. beta-D-Glucose:quinone 1-oxoreductase (ubiquinone), encoded by 575587.3.peg.1183.
- ATP + D-ribose -> ADP + H+ + alpha-D-Ribose 5-phosphate in the cytosol. Ribokinase (EC 2.7.1.15), encoded by 575587.3.peg.783.
- ATP + alpha-D-Ribose 5-phosphate <-> AMP + H+ + 5-Phospho-alpha-D-ribose 1-diphosphate in the cytosol. Phosphoribosylpyrophosphate Synthetase (EC 2.7.6.1), encoded by 575587.3.peg.1587.
- alpha-D-Ribose 5-phosphate <-> D-ribulose 5-phosphate(2-) in the cytosol. Ribose-5-Phosphate Isomerase (EC 5.3.1.6), encoded by 575587.3.peg.790.
- D-ribulose 5-phosphate(2-) <-> D-xylulose 5-phosphate(2-) in the cytosol. Ribulose 5-Phosphate 3-Epimerase (EC 5.1.3.1), encoded by 575587.3.peg.1751.